AGORA2 Exiguobacterium nov ERR2221364: genome-scale metabolic model of Exiguobacterium nov ERR2221364 (version 2.01)
AGORA2 reconstructs the metabolism of human-associated microbes: drafts from KBase/ModelSEED refined with the DEMETER pipeline (Heinken et al. 2023, PMID 36658342).

The model has 1219 reactions, 1090 metabolites and 762 genes. Metabolites by compartment: cytosol 972, extracellular space 118.

Subsystems (reactions, genes):
- Glycerophospholipid metabolism: 184, 29
- Transport, extracellular: 137, 137
- Exchange/demand reaction: 130, 112
- Fatty acid synthesis: 118, 20
- Nucleotide interconversion: 56, 28
- Cell wall biosynthesis: 55, 25
- Glycolysis/gluconeogenesis: 33, 33
- Valine, leucine, and isoleucine metabolism: 24, 21
- Pyrimidine synthesis: 23, 17
- Folate metabolism: 21, 16
- Citric acid cycle: 20, 15
- Pentose phosphate pathway: 20, 16
- Arginine and proline metabolism: 19, 16
- Methionine and cysteine metabolism: 18, 18
- Peptide metabolism: 18, 6
- Ubiquinone and other terpenoid-quinone biosynthesis: 18, 6
- Starch and sucrose metabolism: 18, 13
- NAD metabolism: 15, 12
- Pyruvate metabolism: 14, 22
- Terpenoid backbone biosynthesis: 14, 9
- Tryptophan metabolism: 12, 13
- Aminosugar metabolism: 12, 17
- Purine synthesis: 11, 12
- Vitamin B2 metabolism: 11, 9
- Glycine, serine, alanine, and threonine metabolism: 11, 12
- Histidine metabolism: 11, 14
- Reactions with no subsystem: 11, 20
- CoA synthesis: 10, 9
- Phenylalanine metabolism: 10, 10
- Heme synthesis: 10, 10
- Alanine and aspartate metabolism: 9, 8
- Pyrimidine catabolism: 9, 3
- Thiamine metabolism: 9, 11
- Purine catabolism: 8, 8
- Fatty acid oxidation: 8, 6
- Urea cycle: 7, 6
- Glutamate metabolism: 7, 7
- Vitamin B12 metabolism: 6, 0
- Lysine metabolism: 6, 5
- Butanoate metabolism: 6, 7
- Fructose and mannose metabolism: 6, 6
- Propanoate metabolism: 5, 6
- Cholesterol metabolism: 5, 5
- Galactose metabolism: 5, 10
- Beta-alanine metabolism: 4, 4
- Nucleotide salvage pathway: 4, 5
- Tetrahydrobiopterin metabolism: 4, 4
- Plant polysaccharide degradation: 4, 4
- Unassigned: 4, 2
- Methane metabolism: 3, 3
- Vitamin B6 metabolism: 3, 4
- Glyoxylate and dicarboxylate metabolism: 3, 4
- Inositol phosphate metabolism: 3, 1
- ROS detoxification: 3, 6
- Benzoate degradation: 2, 2
- Glutathione metabolism: 2, 6
- tRNA Charging: 2, 2
- Lipopolysaccharide biosynthesis: 2, 2
- Nitrogen metabolism: 2, 1
- Carbon fixation pathways in prokaryotes: 1, 2
- Aminobenzoate degradation: 1, 2
- Pentose and glucuronate interconversions: 1, 2
- Biotin metabolism: 1, 3
- Miscellaneous: 1, 1
- Biosynthesis of siderophore group nonribosomal peptides: 1, 2
- Oxidative phosphorylation: 1, 2
- Lipoate metabolism: 1, 1
- Selenoamino acid metabolism: 1, 1
- Nucleotide sugar metabolism: 1, 1
- Others: 1, 2
- Sulfur metabolism: 1, 4
- Tyrosine metabolism: 1, 2
- Bile acid synthesis: 1, 0